quinate degradation I in an organism or community that the file does not name
Subsystem of GCA_003697165.2 (dienerlab/2026_strain_course), a genome-scale metabolic model of an organism or community that the file does not name. It holds 4 reactions and 2 genes.

1. Quinate:pyrroloquinoline-quinone 3-oxidoreductase, EC 1.1.5.8
   Quinate + Pyrroloquinoline-quinone => 5-Dehydroquinate + PQQH2  (cytosol)
   Genes: CP033092_2_3644

2. 3-Dehydroquinate hydro-lyase, EC 4.2.1.10
   5-Dehydroquinate => H2O + 3-Dehydroshikimate  (cytosol)
   Genes: CP033092_2_2193

3. Shikimate:pyrroloquinoline-quinone 3-oxidoreductase, EC 1.1.5.8
   Pyrroloquinoline-quinone + Shikimate => PQQH2 + 3-Dehydroshikimate  (cytosol)
   Genes: CP033092_2_3644

4. quinate:quinone 3-oxidoreductase, EC 1.1.5.8
   Quinate + C15602 => 5-Dehydroquinate + Reduced quinone  (cytosol)
   Genes: CP033092_2_3644